Lactobacillus johnsonii strain 770_LJOH (Tjmoutinho/Lactobacillus): Propanoate metabolism
Organism: Lactobacillus johnsonii
6 reactions and 9 genes.
The model file names no subsystems; reactions are grouped by the subsystem or pathway that their identifiers have in BiGG, VMH, KEGG or MetaCyc, so a group may be only a fragment of its pathway.

1. (S)-2-Methyl-3-oxopropanoyl-CoA:pyruvate carboxyltransferase, EC 2.1.3.1
   Pyruvate + D-methylmalonyl-CoA <=> Oxaloacetate + Propionyl-CoA  (cytosol)
   Genes: 33959_._145_._peg_._1560

2. Malonyl-CoA:pyruvate carboxytransferase, EC 2.1.3.1
   Pyruvate + Malonyl-CoA <=> Acetyl-CoA + Oxaloacetate  (cytosol)
   Genes: 33959_._145_._peg_._1560

3. propanoyl-CoA:phosphate propanoyltransferase, EC 2.3.1.-, 2.3.1.222, 2.3.1.8
   Phosphate + Propionyl-CoA <=> CoA + Propionyl phosphate  (cytosol)
   Genes: 33959_._145_._peg_._1353

4. ATP:propanoate phosphotransferase, EC 2.7.2.1, 2.7.2.15
   ATP + Propionate <=> ADP + Propionyl phosphate  (cytosol)
   Genes: 33959_._145_._peg_._1381 or 33959_._145_._peg_._571

5. 3-oxopropanoate:NADP+ oxidoreductase (CoA-malonylating), EC 1.2.1.-, 1.2.1.18, 1.2.1.75
   NADP + CoA + 3-Oxopropanoate <=> NADPH + H+ + Malonyl-CoA  (cytosol)
   Genes: 33959_._145_._peg_._1573

6. 2-Hydroxybutyrate:NAD+ oxidoreductase, EC 1.1.1.27
   NAD + 2-Hydroxybutyrate <=> NADH + H+ + 2-Oxobutyrate  (cytosol)
   Genes: 33959_._145_._peg_._1018 or 33959_._145_._peg_._544 or 33959_._145_._peg_._75 or 33959_._145_._peg_._817